Starch and sucrose metabolism in Clostridium sartagoforme AAU1
Subsystem of AGORA 1.03 Clostridium sartagoforme AAU1, a genome-scale metabolic model of Clostridium sartagoforme AAU1. It holds 21 reactions and 23 genes.

reaction | equation | compartment | EC | gene rule | PMID
AMALT1: Amylomaltase (maltotriose) | Maltose + maltotriose -> D-glucose + Maltotetraose | cytosol | 2.4.1.25 | g.31085.CDS.394 | -
MADGBG: beta-glucosidase (methyl-alpha-D-glucoside) | H2O + alpha-Methyl-D-glucoside <-> D-glucose + methanol | cytosol | - | g.31085.CDS.2923 or g.31085.CDS.260 or g.31085.CDS.563 or g.31085.CDS.220 or g.31085.CDS.466 or g.31085.CDS.33 | -
MBDGBG: beta-glucosidase | H2O + beta-Methylglucoside <-> D-glucose + methanol | cytosol | - | g.31085.CDS.220 or g.31085.CDS.466 or g.31085.CDS.33 or g.31085.CDS.2923 or g.31085.CDS.260 or g.31085.CDS.563 | -
AMALT2: Amylomaltase (maltotetraose) | Maltose + Maltotetraose -> D-glucose + maltopentaose | cytosol | 2.4.1.25 | g.31085.CDS.394 | -
AMALT3: Amylomaltase (maltopentaose) | Maltose + maltopentaose -> D-glucose + Maltohexaose | cytosol | 2.4.1.25 | g.31085.CDS.394 | -
AMALT4: Amylomaltase (maltohexaose) | Maltose + Maltohexaose -> D-glucose + maltoheptaose | cytosol | 2.4.1.25 | g.31085.CDS.394 | -
AMY1e: Alpha-Amylase, Extracellular (Strch1 -> Strch2) | 8 H2O + starch, structure 1 (1,6-{7[1,4-Glc], 4[1,4-Glc]}) -> 8 D-glucose + starch, structure 2 (1,6-{2[1,4-Glc], [1,4-Glc]}) | extracellular space | - | - | -
O16G2e: Oligo-1, 6-Glucosidase (Strch2 ->Strch3), Extracellular | H2O + starch, structure 2 (1,6-{2[1,4-Glc], [1,4-Glc]}) -> D-glucose + Maltose | extracellular space | - | - | -
AMY2e: Alpha-Amylase, Extracellular (Glygn2 -> Glygn4) | glycogen, structure 2 (glycogenin-1,6-{7[1,4-Glc], 4[1,4-Glc]}) + 8 H2O -> 8 D-glucose + glycogen, structure 4 (glycogenin-1,6-{2[1,4-Glc], [1,4-Glc]}) | extracellular space | - | - | -
O16G1e: Oligo-1, 6-Glucosidase (Glygn4 -> Glygn5), Extracellular | glycogen, structure 4 (glycogenin-1,6-{2[1,4-Glc], [1,4-Glc]}) + H2O -> D-glucose + glycogen, structure 5 (glycogenin-2[1,4-Glc]) | extracellular space | - | - | -
GAMYe: Glucoamylase, Extracellular (Glygn5 -> Malt) | glycogen, structure 5 (glycogenin-2[1,4-Glc]) + H2O -> Tyr-194 of apo-glycogenin protein (primer for glycogen synthesis) + Maltose | extracellular space | - | - | -
BGLA: 1,4-beta-D-Glucan glucohydrolase | cellobiose + H2O -> 2 D-glucose | cytosol | 3.2.1.21, 3.2.1.74 | g.31085.CDS.2923 or g.31085.CDS.260 or g.31085.CDS.563 or g.31085.CDS.220 or g.31085.CDS.466 or g.31085.CDS.33 | -
BGLAr: 1,4-beta-D-Glucan glucohydrolase, reversible | cellobiose + H2O <-> 2 beta D-glucose | cytosol | - | g.31085.CDS.260 or g.31085.CDS.2923 or g.31085.CDS.563 or g.31085.CDS.466 or g.31085.CDS.220 or g.31085.CDS.33 | -
FFSD: beta-fructofuranosidase | H2O + Sucrose 6-phosphate -> D-Fructose + D-Glucose 6-phosphate | cytosol | 3.2.1.26 | - | -
GLCS1: glycogen synthase (ADPGlc) | ADP alpha-D-glucoside(2-) -> ADP + Glycogen + H+ | cytosol | 2.4.1.21 | g.31085.CDS.3513 | -
GLCP: glycogen phosphorylase | Glycogen + phosphate -> D-Glucose 1-phosphate | cytosol | - | g.31085.CDS.3770 or g.31085.CDS.3647 | -
G16BPS: 3 phospho D glyceroyl phosphate alpha D glucose 1 phosphate 6 phosphotransferase | 3-Phospho-D-glyceroyl phosphate + D-Glucose 1-phosphate <-> 3-Phospho-D-glycerate + Alpha-D-Glucose 1,6-bisphosphate | cytosol | - | g.31085.CDS.2464 or g.31085.CDS.3892 or g.31085.CDS.2070 | -
MALT: Alpha-Glucosidase | H2O + Maltose -> 2 D-glucose | cytosol | 3.2.1.20 | g.31085.CDS.1926 or g.31085.CDS.2614 | -
MALT6PH: maltose-6-phosphate hydrolase | H2O + Maltose 6-phosphate -> D-Glucose 6-phosphate + D-glucose | cytosol | - | g.31085.CDS.3668 or g.31085.CDS.2805 or g.31085.CDS.2212 or g.31085.CDS.1953 or g.31085.CDS.2170 or g.31085.CDS.3766 | -
MALTATr: maltose O-acetyltransferase | Acetyl-CoA + Maltose <-> Acetyl-maltose + CoA | cytosol | 2.3.1.79 | g.31085.CDS.452 | -
TRE6PH: trehalose-6-phosphate hydrolase | H2O + alpha,alpha-Trehalose 6-phosphate -> D-Glucose 6-phosphate + D-glucose | cytosol | 3.2.1.122, 3.2.1.93 | g.31085.CDS.1430 | -

Genes: g.31085.CDS.394, g.31085.CDS.2923, g.31085.CDS.260, g.31085.CDS.563, g.31085.CDS.220, g.31085.CDS.466, g.31085.CDS.33, g.31085.CDS.2464, g.31085.CDS.3892, g.31085.CDS.2070, g.31085.CDS.3770, g.31085.CDS.3647, g.31085.CDS.3513, g.31085.CDS.1926, g.31085.CDS.2614, g.31085.CDS.3668, g.31085.CDS.2805, g.31085.CDS.2212, g.31085.CDS.1953, g.31085.CDS.2170, g.31085.CDS.3766, g.31085.CDS.452, g.31085.CDS.1430